Glycerophospholipid metabolism in Monoglobus pectinilyticus
Subsystem of 1981510.4 (emmamglass/ProbioticsAndWomensHealth), a genome-scale metabolic model of Monoglobus pectinilyticus. It holds 8 reactions and 8 genes.
The model file names no subsystems; reactions are grouped by the subsystem or pathway that their identifiers have in BiGG, VMH, KEGG or MetaCyc, so a group may be only a fragment of its pathway.
Identifiers like anr:Ana3638_18280 are KEGG genes, often of other species, which seem to stand in for this genome's matching genes.

1. cardiolipin synthase, EC 2.7.8.-
   2 Phosphatidylglycerol <-> Cardiolipin + Glycerol  (cytosol)
   Genes: anr:Ana3638_18280 or xph:XppCFBP6546_13635 or clt:CM240_3137

2. Glycerophosphodiester phosphodiesterase (Glycerophosphoethanolamine), EC 3.1.4.2, 3.1.4.46
   Glycerophosphoethanolamine + H2O -> Aminoethanol + H+ + Glycerol-3-phosphate  (cytosol)
   Genes: cpy:Cphy_3339

3. CDPdiacylglycerol:sn-glycerol-3-phosphate 3-phosphatidyltransferase, EC 2.7.8.5
   Glycerol-3-phosphate + CDP-diacylglycerol <-> Phosphatidylglycerophosphate + CMP + H+  (cytosol)
   Genes: ere:EUBREC_1676

4. 1.1.1.8-RXN, EC 1.1.1.94
   NAD + Glycerol-3-phosphate <-> NADH + H+ + Glycerone-phosphate  (cytosol)
   Genes: ccl:Clocl_2517

5. Glycerol-3-Phosphate Dehydrogenase (Nad(P)+)-(Nadp), EC 1.1.1.94
   NADP + Glycerol-3-phosphate <-> NADPH + H+ + Glycerone-phosphate  (cytosol)
   Genes: ccl:Clocl_2517

6. Sn-Glycero-3-Phosphocholine Glycerophosphohydrolase, EC 3.1.4.2, 3.1.4.46
   Glycerophosphocholine + H2O -> Choline + H+ + Glycerol-3-phosphate  (cytosol)
   Genes: cpy:Cphy_3339

7. CTP:phosphatidate cytidyltransferase, EC 2.7.7.41
   1,2-diacyl-sn-glycerol 3-phosphate + CTP <-> PPi + CDP-diacylglycerol  (cytosol)
   Genes: cazo:G3A45_01845

8. Phsophatidyl-L-serine carboxy-lyase, EC 4.1.1.65
   ps_BS + H+ <-> Phosphatidylethanolamine + CO2  (cytosol)
   Genes: lwl:FHG68_12300